Koduru2022 - Leuconostoc mesenteroides subsp. mesenteroides ATCC 8293 (EBI-BioModels/write-rest-api-manual): Lysine biosynthesis
Organism: Leuconostoc mesenteroides subsp. mesenteroides ATCC 8293
17 reactions and 15 genes.

reaction | equation | compartment | EC | gene rule | PMID
HSDx: homoserine dehydrogenase (NADH) | L-Aspartate 4-semialdehyde + Proton + Nicotinamide adenine dinucleotide - reduced => L-Homoserine + Nicotinamide adenine dinucleotide | cytoplasm | 1.1.1.3 | LEUM_RS03830 | -
HSDy: homoserine dehydrogenase (NADPH) | L-Aspartate 4-semialdehyde + Proton + Nicotinamide adenine dinucleotide phosphate - reduced => L-Homoserine + Nicotinamide adenine dinucleotide phosphate | cytoplasm | 1.1.1.3 | LEUM_RS03830 | -
ASAD: aspartate-semialdehyde dehydrogenase | L-Aspartate 4-semialdehyde + Nicotinamide adenine dinucleotide phosphate + Phosphate <=> 4-Phospho-L-aspartate + Proton + Nicotinamide adenine dinucleotide phosphate - reduced | cytoplasm | 1.2.1.11 | LEUM_RS09445 | -
ASPK: aspartate kinase | L-Aspartate + Adenosine triphosphate <=> 4-Phospho-L-aspartate + Adenosine diphosphate | cytoplasm | 2.7.2.4 | LEUM_RS03820 | -
SDPTA: succinyldiaminopimelate transaminase | 2-Oxoglutarate + N-Succinyl-LL-2,6-diaminoheptanedioate <=> L-Glutamate + N-Succinyl-2-L-amino-6-oxoheptanedioate | cytoplasm | 2.6.1.17 | LEUM_RS00290 | -
ADAPAT: E N-acetyl-L,L-diaminopimelate aminotransferase | 2-Oxoglutarate + N6-Acetyl-LL-2,6-diaminoheptanedioate <=> L-Glutamate + N-Acetyl-L-2-amino-6-oxopimelate | cytoplasm | 2.6.1.- | LEUM_RS08960 | -
THPAT: Acetyl CoA L 2 3 4 5 tetrahydrodipicolinate N2 acetyltransferase | Acetyl-CoA + Water + 2,3,4,5-Tetrahydrodipicolinate <=> Coenzyme A + N-Acetyl-L-2-amino-6-oxopimelate | cytoplasm | 2.3.1.89 | dapD | -
SDPDS: succinyl-diaminopimelate desuccinylase | Water + N-Succinyl-LL-2,6-diaminoheptanedioate <=> LL-2,6-Diaminoheptanedioate + Succinate | cytoplasm | 3.5.1.18 | LEUM_RS02090 or LEUM_RS04790 | -
ADPDS: N6-Acetyl-LL-2,6-diaminoheptanedioate amidohydrolase | Water + N6-Acetyl-LL-2,6-diaminoheptanedioate <=> LL-2,6-Diaminoheptanedioate + Acetate | cytoplasm | 3.5.1.47 | LEUM_RS03260 or LEUM_RS00530 | -
DAPE: diaminopimelate epimerase | LL-2,6-Diaminoheptanedioate => meso-2,6-Diaminoheptanedioate | cytoplasm | 5.1.1.7 | - | -
DAPDC: diaminopimelate decarboxylase | meso-2,6-Diaminoheptanedioate + Proton => Carbon dioxide + L-Lysine | cytoplasm | 4.1.1.20 | lysA | -
UAAGDS: UDP-N-acetylmuramoyl-L-alanyl-D-glutamyl-meso-2,6-diaminopimelate synthetase | meso-2,6-Diaminoheptanedioate + Adenosine triphosphate + UDP-N-acetylmuramoyl-L-alanyl-D-glutamate => Adenosine diphosphate + Proton + Phosphate + UDP-N-acetylmuramoyl-L-alanyl-D-gamma-glutamyl-meso-2,6-diaminopimelate | cytoplasm | 6.3.2.13 | murE or LEUM_RS08720 | -
DHDPS: dihydrodipicolinate synthase | L-Aspartate 4-semialdehyde + Pyruvate => 2,3-Dihydrodipicolinate + 2 Water + Proton | cytoplasm | 4.2.1.52 | dapA | -
DHDPRy: dihydrodipicolinate reductase (NADPH) | 2,3-Dihydrodipicolinate + Proton + Nicotinamide adenine dinucleotide phosphate - reduced => Nicotinamide adenine dinucleotide phosphate + 2,3,4,5-Tetrahydrodipicolinate | cytoplasm | 1.3.1.26 | dapB | -
DHDPRx: 2,3,4,5-Tetrahydrodipicolinate:NAD+ oxidoreductase | 2,3-Dihydrodipicolinate + Proton + Nicotinamide adenine dinucleotide - reduced <=> Nicotinamide adenine dinucleotide + 2,3,4,5-Tetrahydrodipicolinate | cytoplasm | 1.17.1.8 | dapB | -
THDPS: tetrahydrodipicolinate succinylase | Water + Succinyl-CoA + 2,3,4,5-Tetrahydrodipicolinate => Coenzyme A + N-Succinyl-2-L-amino-6-oxoheptanedioate | cytoplasm | 2.3.1.117 | dapD | -
APAT: apolipoprotein N-acyl transferase | Acetyl-CoA + Water + 2,3,4,5-Tetrahydrodipicolinate <=> N Acetyl L 2 amino 6 oxopimelate + Coenzyme A | cytoplasm | 2.3.1.89 | dapD | -

Genes: LEUM_RS03830, LEUM_RS09445, dapB, dapD, LEUM_RS00290, LEUM_RS03820, LEUM_RS02090, LEUM_RS04790, LEUM_RS03260, LEUM_RS00530, lysA, dapA, murE, LEUM_RS08720, LEUM_RS08960